AGORA2 Escherichia coli MP021017 3: Peptide metabolism
Organism: Escherichia coli MP021017 3
18 reactions and 9 genes.

reaction | equation | compartment | EC | gene rule | PMID
Hydrolysis of L-alanyl-L-aspartate | L-alanyl-L-aspartate + H2O <-> L-alanine + L-aspartate | cytosol | 3.4.11.23 | (WP_001689301.1 or ECMP0210173_RS02195) or ECMP0210173_RS25020 or ECMP0210173_RS14185 or ECMP0210173_RS05830 or ECMP0210173_RS02530 or ECMP0210173_RS05285 or ECMP0210173_RS15065 or (ECMP0210173_RS00910 or ECMP0210173_RS05285) | -
Hydrolysis of L-alanyl-L-glutamine | L-alanyl-L-glutamine + H2O <-> L-alanine + L-glutamine | cytosol | 3.4.11.23 | (ECMP0210173_RS02195 or WP_001689301.1) or ECMP0210173_RS25020 or ECMP0210173_RS14185 or ECMP0210173_RS05830 or ECMP0210173_RS02530 or ECMP0210173_RS05285 or ECMP0210173_RS15065 or (ECMP0210173_RS05285 or ECMP0210173_RS00910) | -
Hydrolysis of L-alanyl-L-glutamate | L-alanyl-L-glutamate + H2O <-> L-alanine + L-glutamate | cytosol | 3.4.11.23 | (WP_001689301.1 or ECMP0210173_RS02195) or ECMP0210173_RS25020 or ECMP0210173_RS14185 or ECMP0210173_RS05830 or ECMP0210173_RS02530 or ECMP0210173_RS05285 or ECMP0210173_RS15065 or (ECMP0210173_RS00910 or ECMP0210173_RS05285) | -
Hydrolysis of L-alanylglycine | L-alanylglycine + H2O <-> L-alanine + Glycine | cytosol | 3.4.11.23 | (WP_001689301.1 or ECMP0210173_RS02195) or ECMP0210173_RS25020 or ECMP0210173_RS14185 or ECMP0210173_RS05830 or ECMP0210173_RS02530 or ECMP0210173_RS05285 or ECMP0210173_RS15065 or (ECMP0210173_RS05285 or ECMP0210173_RS00910) | -
Hydrolysis of L-alanyl-L-histidine | L-alanyl-L-histidine + H2O <-> L-alanine + L-histidine | cytosol | 3.4.11.23 | (ECMP0210173_RS02195 or WP_001689301.1) or ECMP0210173_RS25020 or ECMP0210173_RS14185 or ECMP0210173_RS05830 or ECMP0210173_RS02530 or ECMP0210173_RS05285 or ECMP0210173_RS15065 or (ECMP0210173_RS00910 or ECMP0210173_RS05285) | -
Hydrolysis of L-alanyl-L-leucine | L-alanyl-L-leucine + H2O <-> L-alanine + L-leucine | cytosol | 3.4.11.23 | (WP_001689301.1 or ECMP0210173_RS02195) or ECMP0210173_RS25020 or ECMP0210173_RS14185 or ECMP0210173_RS05830 or ECMP0210173_RS02530 or ECMP0210173_RS05285 or ECMP0210173_RS15065 or (ECMP0210173_RS00910 or ECMP0210173_RS05285) | -
Hydrolysis of L-alanyl-L-threonine | L-alanyl-L-threonine + H2O <-> L-alanine + L-threonine | cytosol | 3.4.11.23 | (ECMP0210173_RS02195 or WP_001689301.1) or ECMP0210173_RS25020 or ECMP0210173_RS14185 or ECMP0210173_RS05830 or ECMP0210173_RS02530 or ECMP0210173_RS05285 or ECMP0210173_RS15065 or (ECMP0210173_RS05285 or ECMP0210173_RS00910) | -
Hydrolysis of L-methionyl-L-alanine | H2O + L-methionyl-L-alanine <-> L-alanine + L-methionine | cytosol | 3.4.11.23 | (WP_001689301.1 or ECMP0210173_RS02195) or ECMP0210173_RS25020 or ECMP0210173_RS14185 or ECMP0210173_RS05830 or ECMP0210173_RS02530 or ECMP0210173_RS05285 or ECMP0210173_RS15065 or (ECMP0210173_RS05285 or ECMP0210173_RS00910) | -
Hydrolysis of Glycyl-L-methionine | Glycyl-L-methionine + H2O <-> Glycine + L-methionine | cytosol | 3.4.11.23 | (WP_001689301.1 or ECMP0210173_RS02195) or ECMP0210173_RS25020 or ECMP0210173_RS14185 or ECMP0210173_RS05830 or ECMP0210173_RS02530 or ECMP0210173_RS05285 or ECMP0210173_RS15065 or (ECMP0210173_RS05285 or ECMP0210173_RS00910) | -
Hydrolysis of Glycyl-L-asparagine | Glycyl-L-asparagine + H2O <-> L-asparagine + Glycine | cytosol | 3.4.11.23 | (ECMP0210173_RS02195 or WP_001689301.1) or ECMP0210173_RS25020 or ECMP0210173_RS14185 or ECMP0210173_RS05830 or ECMP0210173_RS02530 or ECMP0210173_RS05285 or ECMP0210173_RS15065 or (ECMP0210173_RS05285 or ECMP0210173_RS00910) | -
Hydrolysis of Glycyl-L-aspartate | Glycyl-L-aspartate + H2O <-> L-aspartate + Glycine | cytosol | 3.4.11.23 | (ECMP0210173_RS02195 or WP_001689301.1) or ECMP0210173_RS25020 or ECMP0210173_RS14185 or ECMP0210173_RS05830 or ECMP0210173_RS02530 or ECMP0210173_RS05285 or ECMP0210173_RS15065 or (ECMP0210173_RS00910 or ECMP0210173_RS05285) | -
Hydrolysis of Glycyl-L-glutamine | Glycyl-L-glutamine + H2O <-> L-glutamine + Glycine | cytosol | 3.4.11.23 | (ECMP0210173_RS02195 or WP_001689301.1) or ECMP0210173_RS25020 or ECMP0210173_RS14185 or ECMP0210173_RS05830 or ECMP0210173_RS02530 or ECMP0210173_RS05285 or ECMP0210173_RS15065 or (ECMP0210173_RS05285 or ECMP0210173_RS00910) | -
Hydrolysis of Glycyl-L-glutamate | Glycyl-L-glutamate + H2O <-> L-glutamate + Glycine | cytosol | 3.4.11.23 | (WP_001689301.1 or ECMP0210173_RS02195) or ECMP0210173_RS25020 or ECMP0210173_RS14185 or ECMP0210173_RS05830 or ECMP0210173_RS02530 or ECMP0210173_RS05285 or ECMP0210173_RS15065 or (ECMP0210173_RS05285 or ECMP0210173_RS00910) | -
Hydrolysis of Glycylleucine | Glycylleucine + H2O <-> Glycine + L-leucine | cytosol | 3.4.11.2 | (WP_001689301.1 or ECMP0210173_RS02195) or ECMP0210173_RS25020 or ECMP0210173_RS14185 or ECMP0210173_RS05830 or ECMP0210173_RS02530 or ECMP0210173_RS05285 or ECMP0210173_RS15065 or (ECMP0210173_RS00910 or ECMP0210173_RS05285) | -
Hydrolysis of Glycylphenylalanine | Glycylphenylalanine + H2O <-> Glycine + L-phenylalanine | cytosol | 3.4.11.2 | (ECMP0210173_RS02195 or WP_001689301.1) or ECMP0210173_RS25020 or ECMP0210173_RS14185 or ECMP0210173_RS05830 or ECMP0210173_RS02530 or ECMP0210173_RS05285 or ECMP0210173_RS15065 or (ECMP0210173_RS05285 or ECMP0210173_RS00910) | -
Hydrolysis of Prolylglycine | Glycylproline + H2O <-> Glycine + L-proline | cytosol | 3.4.13.18 | (WP_001689301.1 or ECMP0210173_RS02195) or ECMP0210173_RS25020 or ECMP0210173_RS14185 or ECMP0210173_RS05830 or ECMP0210173_RS02530 or ECMP0210173_RS05285 or ECMP0210173_RS15065 or (ECMP0210173_RS00910 or ECMP0210173_RS05285) | -
Hydrolysis of Glycyl-L-tyrosine | Glycyl-L-tyrosine + H2O <-> Glycine + L-tyrosine | cytosol | 3.4.11.23 | (ECMP0210173_RS02195 or WP_001689301.1) or ECMP0210173_RS25020 or ECMP0210173_RS14185 or ECMP0210173_RS05830 or ECMP0210173_RS02530 or ECMP0210173_RS05285 or ECMP0210173_RS15065 or (ECMP0210173_RS05285 or ECMP0210173_RS00910) | -
Gly-Cys aminopeptidase | Gly-Cys + H2O -> L-cysteine + Glycine | cytosol | - | (WP_001689301.1 or ECMP0210173_RS02195) or ECMP0210173_RS25020 or ECMP0210173_RS14185 or ECMP0210173_RS05830 or ECMP0210173_RS02530 or ECMP0210173_RS05285 or ECMP0210173_RS15065 or (ECMP0210173_RS05285 or ECMP0210173_RS00910) | -

Genes: WP_001689301.1, ECMP0210173_RS02195, ECMP0210173_RS25020, ECMP0210173_RS14185, ECMP0210173_RS05830, ECMP0210173_RS02530, ECMP0210173_RS05285, ECMP0210173_RS15065, ECMP0210173_RS00910